# Terpenoid backbone biosynthesis - Rhodococcus sp. 2G
KEGG pathway rhzg00900
Organism: Rhodococcus sp. 2G (Prokaryotes > Bacteria > Actinomycetota > Rhodococcus)
The steps and any description are KEGG's general ones. This genome's genes are matched to them by orthology.
Only part of this genome's gene assignments is listed here.
Class: Metabolism > Metabolism of terpenoids and polyketides

[C10-C20 isoprenoid biosynthesis, bacteria (module M00364, partly present)]
1) Dimethylallyl diphosphate + Isopentenyl diphosphate => Geranyl diphosphate. Dimethylallyl diphosphate + Isopentenyl diphosphate <=> Diphosphate + Geranyl diphosphate (R01658, EC 2.5.1.1). Catalysed by geranylgeranyl diphosphate synthase, type I: BO226_10450.
2) Geranyl diphosphate + Isopentenyl diphosphate => trans,trans-Farnesyl diphosphate. Geranyl diphosphate + Isopentenyl diphosphate <=> Diphosphate + trans,trans-Farnesyl diphosphate (R02003, EC 2.5.1.10). Catalysed by geranylgeranyl diphosphate synthase, type I: BO226_10450.
3) trans,trans-Farnesyl diphosphate + Isopentenyl diphosphate => Geranylgeranyl diphosphate. trans,trans-Farnesyl diphosphate + Isopentenyl diphosphate <=> Diphosphate + Geranylgeranyl diphosphate (R02061, EC 2.5.1.29). Catalysed by geranylgeranyl diphosphate synthase, type I: BO226_10450.

[Further reactions]
Acetyl-CoA <=> Acetoacetyl-CoA. 2 Acetyl-CoA <=> CoA + Acetoacetyl-CoA (R00238, EC 2.3.1.9). Catalysed by acetyl-CoA C-acetyltransferase: BO226_03985, BO226_04485, BO226_18570, BO226_23625.
trans,trans-Farnesyl diphosphate => di-trans,poly-cis-Undecaprenyl diphosphate. trans,trans-Farnesyl diphosphate + 8 Isopentenyl diphosphate <=> di-trans,poly-cis-Undecaprenyl diphosphate + 8 Diphosphate (R06447, EC 2.5.1.31). Catalysed by undecaprenyl diphosphate synthase: BO226_11465.
